Carbon fixation in photosynthetic organisms in an organism or community that the file does not name
Subsystem of Cellulomonas_0 (cgj-tang/MAMBO_MCMC_run), a genome-scale metabolic model of an organism or community that the file does not name. It holds 3 reactions and 3 genes.
The model file names no subsystems; reactions are grouped by the subsystem or pathway that their identifiers have in BiGG, VMH, KEGG or MetaCyc, so a group may be only a fragment of its pathway.

reaction | equation | compartment | EC | gene rule | PMID
rxn00785_c0: D-Fructose 6-phosphate:D-glyceraldehyde-3-phosphate glycolaldehyde | D-fructose-6-phosphate + Glyceraldehyde3-phosphate <=> D-Xylulose5-phosphate + D-Erythrose4-phosphate | cytosol_0 | 2.2.1.1 | kb|g.1537.peg.449 | -
rxn01334_c0: Sedoheptulose 1,7-bisphosphate D-glyceraldehyde-3-phosphate-lyase | Sedoheptulose 1,7-bisphosphate <=> Glycerone-phosphate + D-Erythrose4-phosphate | cytosol_0 | 4.1.2.-, 4.1.2.13 | kb|g.1537.peg.3596 | -
rxn00548_c0: D-Fructose-6-phosphate D-erythrose-4-phosphate-lyase | Phosphate + H+ + D-fructose-6-phosphate => H2O + Acetylphosphate + D-Erythrose4-phosphate | cytosol_0 | 4.1.2.22 | kb|g.1537.peg.2373 | -